One subsystem of iCre1355_auto (FarukEfe/McMasterU-iGEM-2025-Modelling), a genome-scale metabolic model of Chlamydomonas reinhardtii: 9 reactions and 8 genes.

1. 5-amino-1-(5-phospho-D-ribosyl)imidazole formate-lyase (decarboxylating)
   5-amino-1-(5-phospho-D-ribosyl)imidazole + S-Adenosyl-L-methionine -> 4-Amino-2-methyl-5-phosphomethylpyrimidine + 5'-Deoxyadenosine + L-Methionine + Formate + Carbon monoxide + H+  (cytosol)
   Genes: Cre05.g240850.t1.2

2. ATP:4-amino-2-methyl-5-phosphomethylpyrimidine phosphotransferase
   ATP + 4-Amino-2-methyl-5-phosphomethylpyrimidine -> ADP + 2-Methyl-4-amino-5-hydroxymethylpyrimidine diphosphate  (cytosol)
   Genes: Cre08.g365600.t1.2

3. 2-Methyl-4-amino-5-hydroxymethylpyrimidine diphosphate 2-methyl-4-aminopyrimidine-5-methenyltransferase
   2-Methyl-4-amino-5-hydroxymethylpyrimidine diphosphate + 2-(2-Carboxy-4-methylthiazol-5-yl)ethyl phosphate + 2 H+ -> Thiamine monophosphate + Diphosphate + CO2  (cytosol)
   Genes: Cre08.g365600.t1.2

4. Thiamine thiazole synthase
   NAD+ + Glycine + L-Cysteine -> ADP-5-ethyl-4-methylthiazole-2-carboxylate + Nicotinamide + L-Alanine + 3 H2O  (mitochondria)
   Genes: Cre04.g214150.t1.1

5. nudix hydrolase
   ADP-5-ethyl-4-methylthiazole-2-carboxylate + H2O -> 2-(2-Carboxy-4-methylthiazol-5-yl)ethyl phosphate + AMP + 2 H+  (mitochondria)
   Genes: Cre04.g214150.t1.1

6. hydroxyethylthiazole kinase
   ATP + 4-Methyl-5-(2'-hydroxyethyl)-thiazole -> ADP + 4-Methyl-5-(2-phosphoethyl)thiazole + H+  (cytosol)
   Genes: Cre06.g255350.t1.2

7. ATP:thiamine diphosphotransferase
   ATP + Thiamine -> AMP + Thiamine diphosphate + H+  (cytosol)
   Genes: Cre01.g040050.t1.1 or Cre13.g582201.t1.1

8. ATP:thiamine-diphosphate phosphotransferase
   ATP + Thiamine diphosphate -> ADP + Thiamine triphosphate  (cytosol)
   Genes: Cre01.g040050.t1.1 or Cre13.g582201.t1.1

9. Thiamin diphosphate phosphohydrolase
   Thiamine diphosphate + H2O -> Thiamine monophosphate + Phosphate + H+  (cytosol)
   Genes: Cre16.g682050.t1.1 or Cre16.g682050.t2.1

Genes: Cre05.g240850.t1.2, Cre08.g365600.t1.2, Cre04.g214150.t1.1, Cre06.g255350.t1.2, Cre01.g040050.t1.1, Cre13.g582201.t1.1, Cre16.g682050.t1.1, Cre16.g682050.t2.1

Subsystem: Thiamine metabolism